# Cardiolipin Biosynthesis CL(8:0/i-18:0/i-18:0/18:2(9Z,11Z)) (SMP0522359)

Organism: Mus musculus
Category: Metabolite Pathway / Metabolic

## Summary
Cardiolipin (CL) is an important component of the inner mitochondrial membrane where it constitutes about 20% of the total lipid composition. It is essential for the optimal function of numerous enzymes that are involved in mitochondrial energy metabolism (Wikipedia). Cardiolipin biosynthesis occurs mainly in the mitochondria, but there also exists an alternative synthesis route for CDP-diacylglycerol that takes place in the endoplasmic reticulum. This second route may supplement this pathway. All membrane-localized enzymes are coloured dark green in the image. First, dihydroxyacetone phosphate (or glycerone phosphate) from glycolysis is used by the cytosolic enzyme glycerol-3-phosphate dehydrogenase [NAD(+)] to synthesize sn-glycerol 3-phosphate. Second, the mitochondrial outer membrane enzyme glycerol-3-phosphate acyltransferase esterifies an acyl-group to the sn-1 position of sn-glycerol 3-phosphate to form 1-acyl-sn-glycerol 3-phosphate (lysophosphatidic acid or LPA). Third, the enzyme 1-acyl-sn-glycerol-3-phosphate acyltransferase converts LPA into phosphatidic acid (PA or 1,2-diacyl-sn-glycerol 3-phosphate) by esterifying an acyl-group to the sn-2 position of the glycerol backbone. PA is then transferred to the inner mitochondrial membrane to continue cardiolipin synthesis. Fourth, magnesium-dependent phosphatidate cytidylyltransferase catalyzes the conversion of PA into CDP-diacylglycerol. Fifth, CDP-diacylglycerol--glycerol-3-phosphate 3-phosphatidyltransferase synthesizes phosphatidylglycerophosphate (PGP). Sixth, phosphatidylglycerophosphatase and protein-tyrosine phosphatase dephosphorylates PGP to form phosphatidylglycerol (PG). Last, cardiolipin synthase catalyzes the synthesis of cardiolipin by transferring a phosphatidyl group from a second CDP-diacylglycerol to PG. It requires a divalent metal cation cofactor.

## Proteins
Glycerol-3-phosphate dehydrogenase [NAD(+)], cytoplasmic (Gpd1, P13707); Glycerol-3-phosphate dehydrogenase [NAD(+)], cytoplasmic (Gpd1, Q5DTS5); 1-Acyl-sn-glycerol-3-phosphate acyltransferase epsilon (Agpat5, Q9D1E8); 1-acyl-sn-glycerol-3-phosphate acyltransferase epsilon (Agpat5, Q8CGN6); Phosphatidate cytidylyltransferase 2 (Cds2, Q99L43); Phosphatidate cytidylyltransferase 2 (Cds2, Q6NSU1); CDP-diacylglycerol--glycerol-3-phosphate 3-phosphatidyltransferase, mitochondrial (Pgs1, Q8BHF7); CDP-diacylglycerol--glycerol-3-phosphate 3-phosphatidyltransferase, mitochondrial (Pgs1, Q8R4R7); Phosphatidylglycerophosphatase and protein-tyrosine phosphatase 1 (Ptpmt1, Q66GT5); Phosphatidylglycerophosphatase and protein-tyrosine phosphatase 1 (Ptpmt1, Q9D622); Glycerol-3-phosphate acyltransferase; Cardiolipin synthase

## Genes in the diagram
Gpam, Crls1

## Metabolites
CDP-DG(i-18:0/18:2(9Z,11Z)); Coenzyme A; Cytidine monophosphate; Cytidine triphosphate; Dihydroxyacetone phosphate; Glycerol 3-phosphate; Hydrogen Ion; Isooctadecanoyl-CoA; LysoPA(8:0/0:0); NAD; NADH; Octanoyl-CoA; PA(8:0/i-18:0); PG(16:0/16:0); Phosphate; Pyrophosphate; Water

## Reactions among these elements
1. Dihydroxyacetone phosphate + NADH => Glycerol 3-phosphate + NAD; enzyme: Glycerol-3-phosphate dehydrogenase [NAD(+)], cytoplasmic (Gpd1)
2. Octanoyl-CoA + Glycerol 3-phosphate => Coenzyme A + LysoPA(8:0/0:0); enzyme: Glycerol-3-phosphate acyltransferase (Gpam)
3. LysoPA(8:0/0:0) + Isooctadecanoyl-CoA => Coenzyme A + PA(8:0/i-18:0); enzyme: 1-Acyl-sn-glycerol-3-phosphate acyltransferase epsilon

## References
PMID 3027100, PMID 3755721, PMID 3015943, PMID 1721057, PMID 16682971, PMID 16141072